Pseudomonas putida KT2440 (brsynth/rptools): seed:Heme and Siroheme Biosynthesis/Uroporphyrinogen III to Protoporphyrin
Organism: Pseudomonas putida KT2440
14 reactions and 12 genes.

- 4 H(+) + uroporphyrinogen I → 4 CO2 + coproporphyrinogen I in the cytoplasm. RA7908584 (EC 4.1.1.37), encoded by DCUP_PSEPK. Rhea 31239, 31240; KEGG R04972; MetaNetX MNXR105141.
- H(+) + NADPH + Glu-tRNA(Glu) → (S)-4-amino-5-oxopentanoate + NADP(+) + tRNA(Glu) in the cytoplasm. R1D4F4F2 (EC 1.2.1.70), encoded by HEM1_PSEPK. KEGG R04109; MetaNetX MNXR100294.
- (S)-4-amino-5-oxopentanoate → 5-aminolevulinate in the cytoplasm. R8B9B0F03 (EC 5.4.3.8), encoded by GSA_PSEPK. Rhea 14265, 14266; KEGG R02272; MetaNetX MNXR99850.
- 2 5-aminolevulinate → H(+) + 2 H2O + porphobilinogen in the cytoplasm. RBC32739D (EC 4.2.1.24), encoded by Q88HN1_PSEPK or Q88IT6_PSEPK. Rhea 24064, 24065; KEGG R00036; MetaNetX MNXR103095.
- H2O + 4 porphobilinogen → 4 NH4(+) + preuroporphyrinogen(8-) in the cytoplasm. R1F7067FD (EC 2.5.1.61, 4.3.1.8), encoded by HEM3_PSEPK. Rhea 13185, 13186; KEGG R00084; MetaNetX MNXR100658.
- preuroporphyrinogen(8-) → H2O + uroporphyrinogen III in the cytoplasm. R40D1D1F (EC 4.2.1.75), encoded by Q88RE4_PSEPK. Rhea 18965, 18966; KEGG R03165; MetaNetX MNXR105139.
- 4 H(+) + uroporphyrinogen III → 4 CO2 + coproporphyrinogen III in the cytoplasm. R4799A1CC (EC 4.1.1.37), encoded by DCUP_PSEPK. Rhea 19865, 19866; KEGG R03197; MetaNetX MNXR105140.
- 2 S-adenosyl-L-methionine + coproporphyrinogen III → 2 CO2 + 2 5'-deoxyadenosine + protoporphyrinogen IX + 2 L-methionine in the cytoplasm. R8C29940F (EC 1.3.98.3, 1.3.99.22), encoded by Q88F35_PSEPK. Rhea 15425, 15426; KEGG R06895; MetaNetX MNXR96881.
- 2 protoporphyrinogen IX + 3 O2 → 6 H2O + 2 protoporphyrin IX in the cytoplasm. R585D4905 (EC 1.3.3.4), no gene assigned. MetaNetX MNXR103128.
- 2 H(+) + O2 + coproporphyrinogen III → 2 CO2 + 2 H2O + protoporphyrinogen IX in the cytoplasm. RE7CA1416 (EC 1.3.3.3), encoded by HEM6_PSEPK. Rhea 18257, 18258; KEGG R03220; MetaNetX MNXR96880.
- 2 S-adenosyl-L-methionine + uroporphyrinogen III → H(+) + 2 S-adenosyl-L-homocysteine + precorrin-2 in the cytoplasm. RC2158FA0 (EC 2.1.1.107), encoded by CYSG_PSEPK or Q88L45_PSEPK. Rhea 32459, 32460; KEGG R03194; MetaNetX MNXR105137.
- precorrin-2 + NAD(+) → 2 H(+) + NADH + sirohydrochlorin in the cytoplasm. RC5502FE5 (EC 1.3.1.76), encoded by CYSG_PSEPK. Rhea 15613, 15614; KEGG R03947; MetaNetX MNXR104373.
- Fe(2+) + sirohydrochlorin → 2 H(+) + siroheme in the cytoplasm. RA52020E4 (EC 4.99.1.4), encoded by CYSG_PSEPK. Rhea 24360, 24361; KEGG R02864; MetaNetX MNXR104375.
- ATP + L-glutamate + tRNA(Glu) → diphosphate + AMP + Glu-tRNA(Glu) in the cytoplasm. RB9D38C7E (EC 6.1.1.17, 6.1.1.24), encoded by SYE_PSEPK. KEGG R05578; MetaNetX MNXR100295.